MegaModel for ASV10516 from 3 GCFs (ModelSEED/ProjectNotebooks): Ubiquinone and other terpenoid-quinone biosynthesis
Organism: an organism or community that the file does not name
3 reactions and 3 genes.
The model file names no subsystems; reactions are grouped by the subsystem or pathway that their identifiers have in BiGG, VMH, KEGG or MetaCyc, so a group may be only a fragment of its pathway.

1. S-adenosylmethione:2-demthylmenaquinone methyltransferase (menaquinone 7), reversed (AMMQT7rev), EC 2.1.1.163
   Menaquinone 7 + S-Adenosyl-L-homocysteine + H+ => 2-Demethylmenaquinone 7 + S-Adenosyl-L-methionine  (cytosol)

2. R04987 (NOPHMO), EC 1.14.13.-
   2-Octaprenylphenol + H+ + NADPH + O2 => 2-Octaprenyl-6-hydroxyphenol + H2O + NADP+  (cytosol)
   Genes: CVAR_RS13260 or CVAR_RS00165

3. 2-succinyl-5-enolpyruvyl-6-hydroxy-3-cyclohexene-1-carboxylic-acid synthase (SEPHCHS), EC 2.2.1.9
   2-Oxoglutarate + H+ + Isochorismate => 2-Succinyl-5-enolpyruvyl-6-hydroxy-3-cyclohexene-1-carboxylate + CO2  (cytosol)
   Genes: CVAR_RS12625

Genes: CVAR_RS13260, CVAR_RS00165, CVAR_RS12625